Degradation of aromatic compounds - Burkholderia pseudomallei MSHR305
KEGG pathway bpse01220
Organism: Burkholderia pseudomallei MSHR305 (Prokaryotes > Bacteria > Betaproteobacteria > Burkholderia)
Derived from the reference map by orthology, which does not show that the pathway is active here.
Class: Pathway map

[Benzoate degradation, benzoate => catechol / methylbenzoate => methylcatechol (module M00551, complete in this genome)]
1) Benzoate => (1R,6S)-1,6-Dihydroxycyclohexa-2,4-diene-1-carboxylate. Benzoate + NADH + H+ + Oxygen <=> (1R,6S)-1,6-Dihydroxycyclohexa-2,4-diene-1-carboxylate + NAD+ (R05621, EC 1.14.12.10). Catalysed by benzoate/toluate 1,2-dioxygenase subunit alpha: benA (BDL_5309); benzoate/toluate 1,2-dioxygenase subunit beta: benB (BDL_5310); benzoate/toluate 1,2-dioxygenase reductase component: benC (BDL_5311).
2) (1R,6S)-1,6-Dihydroxycyclohexa-2,4-diene-1-carboxylate => Catechol. (1R,6S)-1,6-Dihydroxycyclohexa-2,4-diene-1-carboxylate + NAD+ <=> Catechol + NADH + CO2 + H+ (R00813, EC 1.3.1.25). Catalysed by dihydroxycyclohexadiene carboxylate dehydrogenase: BDL_5312.
3) New starting compound: Toluate => cis-1,2-Dihydroxy-4-methylcyclohexa-3,5-diene-1-carboxylate. Toluate + Oxygen + NADH + H+ <=> cis-1,2-Dihydroxy-4-methylcyclohexa-3,5-diene-1-carboxylate + NAD+ (R05290, EC 1.14.12.-). Catalysed by benzoate/toluate 1,2-dioxygenase subunit alpha: benA; benzoate/toluate 1,2-dioxygenase subunit beta: benB; benzoate/toluate 1,2-dioxygenase reductase component: benC.
4) cis-1,2-Dihydroxy-4-methylcyclohexa-3,5-diene-1-carboxylate => 4-Methylcatechol. cis-1,2-Dihydroxy-4-methylcyclohexa-3,5-diene-1-carboxylate + NAD+ <=> 4-Methylcatechol + CO2 + NADH + H+ (R05292, EC 1.3.1.67). Catalysed by dihydroxycyclohexadiene carboxylate dehydrogenase: BDL_5312.
5) New starting compound: o-Toluate => 1,2-Dihydroxy-6-methylcyclohexa-3,5-dienecarboxylate. o-Toluate + Oxygen + NADH + H+ <=> 1,2-Dihydroxy-6-methylcyclohexa-3,5-dienecarboxylate + NAD+ (R05428, EC 1.14.12.-). Catalysed by benzoate/toluate 1,2-dioxygenase subunit alpha: benA; benzoate/toluate 1,2-dioxygenase subunit beta: benB; benzoate/toluate 1,2-dioxygenase reductase component: benC.
6) 1,2-Dihydroxy-6-methylcyclohexa-3,5-dienecarboxylate => 2,3-Dihydroxytoluene. 1,2-Dihydroxy-6-methylcyclohexa-3,5-dienecarboxylate + NAD+ <=> 2,3-Dihydroxytoluene + NADH + CO2 + H+ (R05314, EC 1.3.1.68). Catalysed by dihydroxycyclohexadiene carboxylate dehydrogenase: BDL_5312.
7) New starting compound: m-Methylbenzoate => 1,6-Dihydroxy-5-methylcyclohexa-2,4-dienecarboxylate. m-Methylbenzoate + NADH + Oxygen + H+ <=> 1,6-Dihydroxy-5-methylcyclohexa-2,4-dienecarboxylate + NAD+ (R05665, EC 1.14.12.-). Catalysed by benzoate/toluate 1,2-dioxygenase subunit alpha: benA; benzoate/toluate 1,2-dioxygenase subunit beta: benB; benzoate/toluate 1,2-dioxygenase reductase component: benC.
8) 1,6-Dihydroxy-5-methylcyclohexa-2,4-dienecarboxylate => 2,3-Dihydroxytoluene. 1,6-Dihydroxy-5-methylcyclohexa-2,4-dienecarboxylate + NAD+ <=> 2,3-Dihydroxytoluene + CO2 + NADH + H+ (R05309, EC 1.3.1.-). Catalysed by dihydroxycyclohexadiene carboxylate dehydrogenase: BDL_5312.

[Homoprotocatechuate degradation, homoprotocatechuate => 2-oxohept-3-enedioate (module M00533, complete in this genome)]
1) 3,4-Dihydroxyphenylacetate => 2-Hydroxy-5-carboxymethylmuconate semialdehyde. 3,4-Dihydroxyphenylacetate + Oxygen <=> 2-Hydroxy-5-carboxymethylmuconate semialdehyde (R03303, EC 1.13.11.15). Catalysed by 3,4-dihydroxyphenylacetate 2,3-dioxygenase: hpaD (BDL_3926).
2) 2-Hydroxy-5-carboxymethylmuconate semialdehyde => 5-Carboxymethyl-2-hydroxymuconate. 2-Hydroxy-5-carboxymethylmuconate semialdehyde + NAD+ + H2O <=> 5-Carboxymethyl-2-hydroxymuconate + NADH + H+ (R04418, EC 1.2.1.60). Catalysed by 5-carboxymethyl-2-hydroxymuconic-semialdehyde dehydrogenase: hpaE (BDL_3925).
3) 5-Carboxymethyl-2-hydroxymuconate <=> 5-Carboxy-2-oxohept-3-enedioate (R04379, EC 5.3.3.10). Catalysed by 5-carboxymethyl-2-hydroxymuconate isomerase: BDL_3927.
4) 5-Carboxy-2-oxohept-3-enedioate => 2-Hydroxyhepta-2,4-dienedioate. 5-Carboxy-2-oxohept-3-enedioate <=> 2-Hydroxyhepta-2,4-dienedioate + CO2 (R04380, EC 4.1.1.68). Catalysed by 5-oxopent-3-ene-1,2,5-tricarboxylate decarboxylase / 2-hydroxyhepta-2,4-diene-1,7-dioate isomerase: hpaG (BDL_3923), hpaG (BDL_3924).
5) 2-Hydroxyhepta-2,4-dienedioate => 2-Oxohept-3-enedioate. 2-Oxohept-3-enedioate <=> 2-Hydroxyhepta-2,4-dienedioate (R04134, EC 5.3.3.-). Catalysed by 5-oxopent-3-ene-1,2,5-tricarboxylate decarboxylase / 2-hydroxyhepta-2,4-diene-1,7-dioate isomerase: hpaG.

[Catechol ortho-cleavage, catechol => 3-oxoadipate (module M00568, complete in this genome)]
1) Catechol => cis,cis-Muconate. Catechol + Oxygen <=> cis,cis-Muconate (R00817, EC 1.13.11.1). Catalysed by catechol 1,2-dioxygenase: catA (BDL_5297).
2) cis,cis-Muconate <=> (S)-5-Oxo-2,5-dihydrofuran-2-acetate (R06989, EC 5.5.1.1). Catalysed by muconate cycloisomerase: BDL_5296.
3) (S)-5-Oxo-2,5-dihydrofuran-2-acetate <=> 2-Oxo-2,3-dihydrofuran-5-acetate (R06990, EC 5.3.3.4). Catalysed by muconolactone D-isomerase: catC (BDL_5298).
4) 2-Oxo-2,3-dihydrofuran-5-acetate => 3-Oxoadipate. 2-Oxo-2,3-dihydrofuran-5-acetate + H2O <=> 3-Oxoadipate (R02991, EC 3.1.1.24). Catalysed by 3-oxoadipate enol-lactonase: pcaD (BDL_5878).

[Further reactions]
- 2-Hydroxymuconate <=> gamma-Oxalocrotonate (R03966, EC 5.3.2.6). Catalysed by 4-oxalocrotonate tautomerase: BDL_5190.
- 4-Hydroxy-2-oxopentanoate => Pyruvate + Acetaldehyde. Acetaldehyde + Pyruvate <=> 4-Hydroxy-2-oxopentanoate (R00750, EC 4.1.3.39). Catalysed by 4-hydroxy 2-oxovalerate aldolase: dmpG (BDL_5207).
- Acetaldehyde => Acetyl-CoA. Acetaldehyde + CoA + NAD+ <=> Acetyl-CoA + NADH + H+ (R00228, EC 1.2.1.10). Catalysed by acetaldehyde dehydrogenase: BDL_5208.
- 2-Hydroxy-5-methyl-cis,cis-muconate <=> 2-Oxo-5-methyl-cis-muconate (R05389, EC 5.3.2.6). Catalysed by 4-oxalocrotonate tautomerase: BDL_5190.
- trans-Cinnamate => cis-3-(3-Carboxyethenyl)-3,5-cyclohexadiene-1,2-diol. trans-Cinnamate + Oxygen + NADH + H+ <=> cis-3-(3-Carboxyethenyl)-3,5-cyclohexadiene-1,2-diol + NAD+ (R06783, EC 1.14.12.19). Catalysed by 3-phenylpropionate/trans-cinnamate dioxygenase ferredoxin reductase component: BDL_4194; 3-phenylpropionate/trans-cinnamate dioxygenase ferredoxin component: BDL_4182.
- trans-3-Hydroxycinnamate => trans-2,3-Dihydroxycinnamate. trans-3-Hydroxycinnamate + Oxygen + NADH + H+ <=> trans-2,3-Dihydroxycinnamate + H2O + NAD+ (R06787, EC 1.14.13.127). Catalysed by 3-(3-hydroxy-phenyl)propionate hydroxylase: BDL_2704.
- p-Tolualdehyde => Toluate. p-Tolualdehyde + NADP+ + H2O <=> Toluate + NADPH + H+ (R05289, EC 1.2.1.28). Catalysed by benzaldehyde dehydrogenase (NAD): BDL_1184.
- 2-Methylbenzaldehyde => o-Toluate. 2-Methylbenzaldehyde + NADP+ + H2O <=> o-Toluate + NADPH + H+ (R05663, EC 1.2.1.28). Catalysed by benzaldehyde dehydrogenase (NAD): BDL_1184.
- 3-Methylbenzaldehyde => m-Methylbenzoate. 3-Methylbenzaldehyde + NADP+ + H2O <=> m-Methylbenzoate + NADPH + H+ (R05664, EC 1.2.1.28). Catalysed by benzaldehyde dehydrogenase (NAD): BDL_1184.
- Benzaldehyde => Benzoate. Benzaldehyde + NAD+ + H2O <=> Benzoate + NADH + H+ (R01419, EC 1.2.1.28). Catalysed by benzaldehyde dehydrogenase (NAD): BDL_1184.
- 4-Methylcatechol => 3-Methyl-cis,cis-hexadienedioate. 4-Methylcatechol + Oxygen <=> 3-Methyl-cis,cis-hexadienedioate (R05299, EC 1.13.11.1). Catalysed by catechol 1,2-dioxygenase: catA.
- 3-Methyl-cis,cis-hexadienedioate <=> 3-Methylmuconolactone (R09229, EC 5.5.1.1). Catalysed by muconate cycloisomerase: BDL_5296.
- Toluate => cis-1,2-Dihydroxy-4-methylcyclohexa-3,5-diene-1-carboxylate. Toluate + Oxygen + NADPH + H+ <=> cis-1,2-Dihydroxy-4-methylcyclohexa-3,5-diene-1-carboxylate + NADP+ (R05291, EC 1.14.12.-). Catalysed by benzoate/toluate 1,2-dioxygenase subunit alpha: benA; benzoate/toluate 1,2-dioxygenase subunit beta: benB; benzoate/toluate 1,2-dioxygenase reductase component: benC.
- cis-1,2-Dihydroxy-4-methylcyclohexa-3,5-diene-1-carboxylate => 4-Methylcatechol. cis-1,2-Dihydroxy-4-methylcyclohexa-3,5-diene-1-carboxylate + NADP+ <=> 4-Methylcatechol + CO2 + NADPH + H+ (R05293, EC 1.3.1.67). Catalysed by dihydroxycyclohexadiene carboxylate dehydrogenase: BDL_5312.
- 3,4-Dihydroxybenzoate => 3-Carboxy-cis,cis-muconate. 3,4-Dihydroxybenzoate + Oxygen <=> 3-Carboxy-cis,cis-muconate (R01631, EC 1.13.11.3). Catalysed by protocatechuate 3,4-dioxygenase, alpha subunit: pcaG (BDL_4600); protocatechuate 3,4-dioxygenase, beta subunit: pcaH (BDL_4599).
- 3-Carboxy-cis,cis-muconate => 2-Carboxy-2,5-dihydro-5-oxofuran-2-acetate. 2-Carboxy-2,5-dihydro-5-oxofuran-2-acetate <=> 3-Carboxy-cis,cis-muconate (R03307, EC 5.5.1.2). Catalysed by 3-carboxy-cis,cis-muconate cycloisomerase: pcaB (BDL_5877).
- 2-Carboxy-2,5-dihydro-5-oxofuran-2-acetate => 2-Oxo-2,3-dihydrofuran-5-acetate. 2-Carboxy-2,5-dihydro-5-oxofuran-2-acetate <=> 2-Oxo-2,3-dihydrofuran-5-acetate + CO2 (R03470, EC 4.1.1.44). Catalysed by 4-carboxymuconolactone decarboxylase: BDL_36, BDL_4228, BDL_5811, pcaC (BDL_5879).
- 4-Hydroxybenzoate => 3,4-Dihydroxybenzoate. 4-Hydroxybenzoate + Oxygen + NADPH + H+ <=> 3,4-Dihydroxybenzoate + NADP+ + H2O (R01298, EC 1.14.13.2). Catalysed by p-hydroxybenzoate 3-monooxygenase: pobA (BDL_5874).
- Benzoate => (1R,6S)-1,6-Dihydroxycyclohexa-2,4-diene-1-carboxylate. Benzoate + NADPH + H+ + Oxygen <=> (1R,6S)-1,6-Dihydroxycyclohexa-2,4-diene-1-carboxylate + NADP+ (R05622, EC 1.14.12.10). Catalysed by benzoate/toluate 1,2-dioxygenase subunit alpha: benA; benzoate/toluate 1,2-dioxygenase subunit beta: benB; benzoate/toluate 1,2-dioxygenase reductase component: benC.
- 3-Hydroxybenzaldehyde => 3-Hydroxybenzoate. 3-Hydroxybenzaldehyde + NAD+ + H2O <=> 3-Hydroxybenzoate + NADH + H+ (R07667, EC 1.2.1.28). Catalysed by benzaldehyde dehydrogenase (NAD): BDL_1184.
- Phenol => 4-Hydroxybenzoate. 4-Hydroxybenzoate <=> Phenol + CO2 (R01238, EC 4.1.1.61). Catalysed by flavin prenyltransferase: BDL_2334.
- epsilon-Caprolactone => 6-Hydroxyhexanoic acid. epsilon-Caprolactone + H2O <=> 6-Hydroxyhexanoic acid (R03751, EC 3.1.1.17). Catalysed by gluconolactonase: BDL_5867.
- 3-(3-Hydroxyphenyl)propanoic acid => 3-(2,3-Dihydroxyphenyl)propanoate. 3-(3-Hydroxyphenyl)propanoic acid + Oxygen + NADH + H+ <=> 3-(2,3-Dihydroxyphenyl)propanoate + H2O + NAD+ (R06786, EC 1.14.13.127). Catalysed by 3-(3-hydroxy-phenyl)propionate hydroxylase: BDL_2704.
- Phenylpropanoate => cis-3-(Carboxy-ethyl)-3,5-cyclo-hexadiene-1,2-diol. Phenylpropanoate + Oxygen + NADH + H+ <=> cis-3-(Carboxy-ethyl)-3,5-cyclo-hexadiene-1,2-diol + NAD+ (R06782, EC 1.14.12.19). Catalysed by 3-phenylpropionate/trans-cinnamate dioxygenase ferredoxin reductase component: BDL_4194; 3-phenylpropionate/trans-cinnamate dioxygenase ferredoxin component: BDL_4182.
- 1-Hydroxymethylnaphthalene => 1-Naphthaldehyde. 1-Hydroxymethylnaphthalene + NAD+ <=> 1-Naphthaldehyde + NADH + H+ (R06917, EC 1.1.1.1). Catalysed by S-(hydroxymethyl)glutathione dehydrogenase / alcohol dehydrogenase: BDL_1207; alcohol dehydrogenase, propanol-preferring: BDL_5323, BDL_5352; alcohol dehydrogenase: BDL_166.
- (2-Naphthyl)methanol => 2-Naphthaldehyde. (2-Naphthyl)methanol + NAD+ <=> 2-Naphthaldehyde + NADH + H+ (R06927, EC 1.1.1.1). Catalysed by S-(hydroxymethyl)glutathione dehydrogenase / alcohol dehydrogenase: BDL_1207; alcohol dehydrogenase, propanol-preferring: BDL_5323, BDL_5352; alcohol dehydrogenase: BDL_166.
- 2-Fluorobenzoate => 6-Fluorocyclohexadiene-cis,cis-1,2-diol-1-carboxylate. 2-Fluorobenzoate + NADH + H+ + Oxygen <=> 6-Fluorocyclohexadiene-cis,cis-1,2-diol-1-carboxylate + NAD+ (R08101, EC 1.14.12.10). Catalysed by benzoate/toluate 1,2-dioxygenase subunit alpha: benA; benzoate/toluate 1,2-dioxygenase subunit beta: benB; benzoate/toluate 1,2-dioxygenase reductase component: benC.
- 3-Fluorobenzoate => 5-Fluorocyclohexadiene-cis,cis-1,2-diol-1-carboxylate. 3-Fluorobenzoate + NADH + H+ + Oxygen <=> 5-Fluorocyclohexadiene-cis,cis-1,2-diol-1-carboxylate + NAD+ (R08109, EC 1.14.12.10). Catalysed by benzoate/toluate 1,2-dioxygenase subunit alpha: benA; benzoate/toluate 1,2-dioxygenase subunit beta: benB; benzoate/toluate 1,2-dioxygenase reductase component: benC.
- 5-Fluorocyclohexadiene-cis,cis-1,2-diol-1-carboxylate => 4-Fluorocatechol. 5-Fluorocyclohexadiene-cis,cis-1,2-diol-1-carboxylate + NAD+ <=> 4-Fluorocatechol + NADH + CO2 + H+ (R08112, EC 1.3.1.25). Catalysed by dihydroxycyclohexadiene carboxylate dehydrogenase: BDL_5312.
- 4-Fluorobenzoate => 4-Fluorocyclohexadiene-cis,cis-1,2-diol-1-carboxylate. 4-Fluorobenzoate + NADH + H+ + Oxygen <=> 4-Fluorocyclohexadiene-cis,cis-1,2-diol-1-carboxylate + NAD+ (R08110, EC 1.14.12.10). Catalysed by benzoate/toluate 1,2-dioxygenase subunit alpha: benA; benzoate/toluate 1,2-dioxygenase subunit beta: benB; benzoate/toluate 1,2-dioxygenase reductase component: benC.
- 4-Fluorocyclohexadiene-cis,cis-1,2-diol-1-carboxylate => 4-Fluorocatechol. 4-Fluorocyclohexadiene-cis,cis-1,2-diol-1-carboxylate + NAD+ <=> 4-Fluorocatechol + NADH + CO2 + H+ (R08113, EC 1.3.1.25). Catalysed by dihydroxycyclohexadiene carboxylate dehydrogenase: BDL_5312.

[Modules complete in this genome]
- Homoprotocatechuate degradation, homoprotocatechuate => 2-oxohept-3-enedioate (M00533)
- Benzoate degradation, benzoate => catechol / methylbenzoate => methylcatechol (M00551)
- Catechol ortho-cleavage, catechol => 3-oxoadipate (M00568)
